Folate metabolism in Escherichia coli KTE18
Subsystem of AGORA2 Escherichia coli KTE18, a genome-scale metabolic model of Escherichia coli KTE18, version 2.01. It holds 29 reactions and 34 genes.

- chorismate + L-glutamine -> 4-amino-4-deoxychorismate + L-glutamate in the cytosol. 4-amino-4-deoxychorismate synthase (EC 2.6.1.85), encoded by 1169337.3.2332_22.peg or 1169337.3.3983_21.peg.
- 4-amino-4-deoxychorismate -> 4-Aminobenzoate + H+ + Pyruvate in the cytosol. 4-aminobenzoate synthase (EC 4.1.3.38), encoded by 1169337.3.1654.peg.
- 2-Amino-4-hydroxy-6-hydroxymethyl-7,8-dihydropteridine + 4-Aminobenzoate -> Dihydropteroate + H2O in the cytosol. dihydropteroate synthase (EC 2.5.1.15), encoded by (WP_001525760.1 or WE3_RS04660) or WP_001524426.1.
- ATP + Dihydropteroate + L-glutamate -> ADP + 7,8-Dihydrofolate + H+ + phosphate in the cytosol. dihydrofolate synthase (EC 6.3.2.12), encoded by 1169337.3.2890_11_19.peg.
- 7,8-Dihydrofolate + NADP+ <-> Folate + NADPH in the cytosol. dihydrofolate reductase (EC 1.5.1.3), encoded by WE3_RS12745 or (WP_000624375.1 or WE3_RS20410).
- 7,8-Dihydrofolate + H+ + NADPH <-> NADP+ + 5,6,7,8-Tetrahydrofolate in the cytosol. Dihydrofolate Reductase (EC 1.5.1.3), encoded by 1169337.3.493_12.peg.
- 5-formyltetrahydrofolate(2-) + L-glutamate <-> H+ + N-Formyl-L-glutamate + 5,6,7,8-Tetrahydrofolate in the cytosol. 5-Formyltetrahydrofolate:L-glutamate N-formiminotransferase, encoded by WE3_RS04155 or WP_001525798.1.
- ATP + L-glutamate + 5,6,7,8-Tetrahydrofolate -> ADP + H+ + phosphate + Tetrahydrofolyl-[Glu](2) in the cytosol. TetrahydrofolateL-glutamate gamma-ligase (ADP-forming) (EC 6.3.2.17), encoded by 1169337.3.2890_11_19.peg.
- 5-Formiminotetrahydrofolate + L-glutamate <-> N-Formimidoyl-L-glutamate + H+ + 5,6,7,8-Tetrahydrofolate in the cytosol. Glutamate formiminotransferase (EC 2.1.2.5) @ Glutamate formyltransferase, encoded by WE3_RS04155 or WP_001525798.1.
- Glycine + NAD+ + 5,6,7,8-Tetrahydrofolate -> CO2 + 5,10-Methylenetetrahydrofolate + NADH + Ammonium in the cytosol. Glycine Cleavage System (EC 2.1.2.10), encoded by WP_001266906.1 or (WE3_RS08085 or WP_001028626.1).
- 5-Methyltetrahydrofolate + NADP+ <-> 2 H+ + 5,10-Methylenetetrahydrofolate + NADPH in the cytosol. methylenetetrahydrofolate reductase NADPH2 (EC 1.5.1.20), encoded by WP_000007515.1 or WE3_RS00615.
- 5,10-Methylenetetrahydrofolate + NADP+ <-> 5,10-Methenyltetrahydrofolate + NADPH in the cytosol. Methylenetetrahydrofolate Dehydrogenase (NADP) (EC 1.5.1.5), encoded by WE3_RS17580 and WE3_RS17580.
- 5-formyltetrahydrofolate(2-) + H+ <-> H2O + 5,10-Methenyltetrahydrofolate in the cytosol. aminomethyltransferase, encoded by WP_001028626.1 or WE3_RS08085.
- H2O + 5,10-Methenyltetrahydrofolate <-> 10-Formyltetrahydrofolate + H+ in the cytosol. Methenyltetrahydrofolate Cyclohydrolase (EC 3.5.4.9), encoded by WE3_RS17580 and WE3_RS17580.
- 10-Formyltetrahydrofolate + ATP + 4 L-glutamate -> 10-formyltetrahydrofolate-[Glu](5) + ADP + 3 H2O + H+ + phosphate in the cytosol. Folylpolyglutamate Synthetase (10Fthf) (EC 6.3.2.17), encoded by WE3_RS09095 and WE3_RS09095.
- 10-Formyltetrahydrofolate + H2O -> Formate + H+ + 5,6,7,8-Tetrahydrofolate in the cytosol. formyltetrahydrofolate deformylase (EC 3.5.1.10), encoded by WE3_RS14025 or WP_000555849.1.
- N2-Formyl-N1-(5-phospho-D-ribosyl)glycinamide + 2 H+ + 5,6,7,8-Tetrahydrofolate <-> N1-(5-Phospho-D-ribosyl)glycinamide + H2O + 5,10-Methenyltetrahydrofolate in the cytosol. rxn03005, encoded by WE3_RS08085 or WP_001028626.1.
- 2-Amino-4-hydroxy-6-hydroxymethyl-7,8-dihydropteridine diphosphate + 4-Aminobenzoate -> Dihydropteroate + Diphosphate in the cytosol. dihydropteroate synthase (EC 2.5.1.15), encoded by 1169337.3.3803.peg.
- 7,8-dihydroneopterin 3-triphosphate(4-) + 3 H2O -> Dihydroneopterin + 2 H+ + 3 phosphate in the cytosol. alkaline phosphatase (Dihydroneopterin) (EC 3.1.3.1), encoded by WE3_RS19470 or WP_001295821.1 or WE3_RS18295.
- Dihydroneopterin -> 2-Amino-4-hydroxy-6-hydroxymethyl-7,8-dihydropteridine + glycolaldehyde in the cytosol. dihydroneopterin aldolase (EC 4.1.2.25), encoded by 1169337.3.3689_7.peg.
- 2-Amino-4-hydroxy-6-hydroxymethyl-7,8-dihydropteridine + ATP -> 2-Amino-4-hydroxy-6-hydroxymethyl-7,8-dihydropteridine diphosphate + AMP + H+ in the cytosol. 2-amino-4-hydroxy-6-hydroxymethyldihydropteridine diphosphokinase (EC 2.7.6.3), encoded by 1169337.3.600.peg.
- meso-2,6-Diaminoheptanedioate + H2O + NADP+ <-> H+ + L-2-Amino-6-oxopimelate + NADPH + Ammonium in the cytosol. Meso-diaminopimelate D-dehydrogenase (EC 1.4.1.16), encoded by 1169337.3.3436.peg.
- 7,8-dihydroneopterin 3-triphosphate(4-) + H2O -> Dihydroneopterin monophosphate + H+ + Diphosphate in the cytosol. Dihydroneopterin triphosphate pyrophosphatase (EC 3.6.1.-), no gene assigned.
- Dihydroneopterin monophosphate + H2O -> Dihydroneopterin + phosphate in the cytosol. Dihydroneopterin monophosphate dephosphorylase (EC 3.6.1.-), no gene assigned.
- 5-formyltetrahydrofolate(2-) + ATP -> ADP + 5,10-Methenyltetrahydrofolate + phosphate in the cytosol. 5-Formethyltetrahydrofolate Cyclo-Ligase (EC 6.3.3.2), encoded by WE3_RS06130 or WP_001525595.1.
- GTP + H2O -> Formamidopyrimidine nucleoside triphosphate in the cytosol. GTP 7, 8-8, 9-Dihydrolase (EC 3.5.4.16), encoded by WE3_RS09890 or (WP_001065674.1 or WE3_RS02090).
- Formamidopyrimidine nucleoside triphosphate + H2O -> 2,5-Diaminopyrimidine nucleoside triphosphate + Formate + H+ in the cytosol. Formamidopyrimidine Nucleoside Triphosphate 7, 8-8, 9-Dihydrolase (EC 3.5.4.16), encoded by WE3_RS09890 or (WP_001065674.1 or WE3_RS02090).
- 2,5-Diaminopyrimidine nucleoside triphosphate -> 2,5-Diamino-6-(5-triphosphoryl-3,4-trihydroxy-2-oxopentyl)- amino-4-oxopyrimidine in the cytosol. GTP 7, 8-8, 9-Dihydrolase (EC 3.5.4.16), encoded by WE3_RS09890 or (WE3_RS02090 or WP_001065674.1).
- 7,8-dihydroneopterin 3-triphosphate(4-) + H2O -> 2,5-Diamino-6-(5-triphosphoryl-3,4-trihydroxy-2-oxopentyl)- amino-4-oxopyrimidine in the cytosol. 2-Amino-4-Hydroxy-6- (Erythro-1, 2, 3-Trihydroxypropyl) Dihydropteridine Triphosphate 7, 8-8, 9-Dihydrolase (EC 3.5.4.16), encoded by WE3_RS09890 or (WP_001065674.1 or WE3_RS02090).

Genes: WE3_RS04155, WP_001525798.1, 1169337.3.1654.peg, 1169337.3.2332_22.peg, 1169337.3.3983_21.peg, WE3_RS19470, WP_001295821.1, WE3_RS18295, 1169337.3.3436.peg, WE3_RS12745, WP_000624375.1, WE3_RS20410, 1169337.3.493_12.peg, 1169337.3.2890_11_19.peg, 1169337.3.3689_7.peg, WP_001525760.1, WE3_RS04660, WP_001524426.1, 1169337.3.3803.peg, WP_001028626.1, WE3_RS08085, WE3_RS09095, WE3_RS06130, WP_001525595.1, WE3_RS14025, WP_000555849.1, WP_001266906.1, 1169337.3.600.peg, WP_000007515.1, WE3_RS00615, WE3_RS17580, WE3_RS09890, WP_001065674.1, WE3_RS02090